Pathway: 2-Oxocarboxylic acid metabolism - Eucalyptus grandis (rose gum)
KEGG pathway egr01210
Organism: Eucalyptus grandis (rose gum) (Eukaryotes > Plants > Eudicots > Myrtle family)
Derived from the reference map by orthology, which does not show that the pathway is active here.
Class: Pathway map

2-Oxocarboxylic acids, also called 2-oxo acids and alpha-keto acids, are the most elementary set of metabolites that includes pyruvate (2-oxopropanoate), 2-oxobutanoate, oxaloacetate (2-oxosuccinate) and 2-oxoglutarate. This diagram illustrates the architecture of chain extension and modification reaction modules for 2-oxocarboxylic acids. The chain extension module RM001 is a tricarboxylic pathway where acetyl-CoA derived carbon is used to extend the chain length by one. The chain modification modules RM002 (including RM032) and RM033, together with a reductive amination step (RC00006 or RC00036), generate basic and branched-chain amino acids, respectively. The modification module RM030 is used in the biosynthesis of glucosinolates, a class of plant secondary metabolites, for conversion to oxime followed by addition of thio-glucose moiety. Furthermore, the chain extension from 2-oxoadipate to 2-oxosuberate is followed by coenzyme B biosynthesis in methonogenic archaea.

[Citrate cycle, first carbon oxidation, oxaloacetate => 2-oxoglutarate (module M00010, complete in this genome)]
Step 1: Oxaloacetate + Acetyl-CoA => Citrate. Citrate + CoA <=> Acetyl-CoA + H2O + Oxaloacetate (R00351, EC 2.3.3.1). Catalysed by citrate synthase: 104441604, 104454687.
Step 2: Citrate => Isocitrate. Citrate <=> cis-Aconitate + H2O (R01325, EC 4.2.1.3). Catalysed by aconitate hydratase: 104419619, 104422803, 104435440. Then: Isocitrate <=> cis-Aconitate + H2O (R01900, EC 4.2.1.3). Catalysed by aconitate hydratase: 104419619, 104422803, 104435440. Alternatively: Citrate <=> Isocitrate (R01324, EC 4.2.1.3). Catalysed by aconitate hydratase: 104419619, 104422803, 104435440.
Step 3: Isocitrate => 2-Oxoglutarate. Isocitrate + NADP+ <=> Oxalosuccinate + NADPH + H+ (R01899, EC 1.1.1.42). Catalysed by isocitrate dehydrogenase: 104422622, 104449757. Then: Oxalosuccinate <=> 2-Oxoglutarate + CO2 (R00268, EC 1.1.1.42). Catalysed by isocitrate dehydrogenase: 104422622, 104449757. Alternatively: Isocitrate + NADP+ <=> 2-Oxoglutarate + CO2 + NADPH + H+ (R00267, EC 1.1.1.42). Catalysed by isocitrate dehydrogenase: 104422622, 104449757. Alternatively: Isocitrate + NAD+ <=> 2-Oxoglutarate + CO2 + NADH + H+ (R00709, EC 1.1.1.41). Catalysed by isocitrate dehydrogenase (NAD+): 104419019, 104419583, 104435523.

[Ornithine biosynthesis, glutamate => ornithine (module M00028, complete in this genome)]
Step 1: L-Glutamate => N-Acetyl-L-glutamate. Acetyl-CoA + L-Glutamate <=> CoA + N-Acetyl-L-glutamate (R00259, EC 2.3.1.1). Catalysed by glutamate N-acetyltransferase / amino-acid N-acetyltransferase: 104426487; amino-acid N-acetyltransferase: 104418436, 120288424.
Step 2: N-Acetyl-L-glutamate => N-Acetyl-L-glutamate 5-phosphate. ATP + N-Acetyl-L-glutamate <=> ADP + N-Acetyl-L-glutamate 5-phosphate (R02649, EC 2.7.2.8). Catalysed by acetylglutamate kinase: 104437278.
Step 3: N-Acetyl-L-glutamate 5-phosphate => N-Acetyl-L-glutamate 5-semialdehyde. N-Acetyl-L-glutamate 5-semialdehyde + Orthophosphate + NADP+ <=> N-Acetyl-L-glutamate 5-phosphate + NADPH + H+ (R03443, EC 1.2.1.38). Catalysed by N-acetyl-gamma-glutamyl-phosphate reductase: 104418768.
Step 4: N-Acetyl-L-glutamate 5-semialdehyde => N-Acetylornithine. N-Acetylornithine + 2-Oxoglutarate <=> N-Acetyl-L-glutamate 5-semialdehyde + L-Glutamate (R02283, EC 2.6.1.11). Catalysed by acetylornithine aminotransferase: 104451004.
Step 5: N-Acetylornithine => L-Ornithine. N-Acetylornithine + H2O <=> Acetate + L-Ornithine (R00669, EC 3.5.1.14, 3.5.1.16). Catalysed by acetylornithine deacetylase: 104442015, 120286027; aminoacylase: 104419053, 104450949. Alternatively: N-Acetylornithine + L-Glutamate <=> L-Ornithine + N-Acetyl-L-glutamate (R02282, EC 2.3.1.35). Catalysed by glutamate N-acetyltransferase / amino-acid N-acetyltransferase: 104426487.

[Leucine biosynthesis, 2-oxoisovalerate => 2-oxoisocaproate (module M00432, complete in this genome)]
Step 1: 3-Methyl-2-oxobutanoic acid + Acetyl-CoA => alpha-Isopropylmalate. alpha-Isopropylmalate + CoA <=> Acetyl-CoA + 3-Methyl-2-oxobutanoic acid + H2O (R01213, EC 2.3.3.13). Catalysed by 2-isopropylmalate synthase: 104430123, 104451563, 104451573.
Step 2: alpha-Isopropylmalate => (2R,3S)-3-Isopropylmalate. alpha-Isopropylmalate <=> 2-Isopropylmaleate + H2O (R03968, EC 4.2.1.33). Catalysed by 3-isopropylmalate/(R)-2-methylmalate dehydratase large subunit: 104414420; 3-isopropylmalate/(R)-2-methylmalate dehydratase small subunit: 104437725. Then: (2R,3S)-3-Isopropylmalate <=> 2-Isopropylmaleate + H2O (R04001, EC 4.2.1.33). Catalysed by 3-isopropylmalate/(R)-2-methylmalate dehydratase large subunit: 104414420; 3-isopropylmalate/(R)-2-methylmalate dehydratase small subunit: 104437725.
Step 3: (2R,3S)-3-Isopropylmalate => 4-Methyl-2-oxopentanoate. (2R,3S)-3-Isopropylmalate + NAD+ <=> (2S)-2-Isopropyl-3-oxosuccinate + NADH + H+ (R04426, EC 1.1.1.85). Catalysed by 3-isopropylmalate dehydrogenase: 104450608. Then: 4-Methyl-2-oxopentanoate + CO2 <=> (2S)-2-Isopropyl-3-oxosuccinate (R01652). Non-enzymatic.

[Valine/isoleucine biosynthesis, pyruvate => valine / 2-oxobutanoate => isoleucine (module M00019, partly present)]
Step 1: Pyruvate => (S)-2-Acetolactate. (S)-2-Acetolactate + CO2 <=> 2 Pyruvate (R00226, EC 2.2.1.6). Catalysed by acetolactate synthase I/II/III large subunit: 104416854, 104426156, 104434221; acetolactate synthase I/III small subunit: 104428082, 104457191.
Step 2: (S)-2-Acetolactate <=> 3-Hydroxy-3-methyl-2-oxobutanoic acid (R05071, EC 1.1.1.86). Catalysed by ketol-acid reductoisomerase: 104424989.
Step 3: 3-Hydroxy-3-methyl-2-oxobutanoic acid => (R)-2,3-Dihydroxy-3-methylbutanoate. (R)-2,3-Dihydroxy-3-methylbutanoate + NADP+ <=> 3-Hydroxy-3-methyl-2-oxobutanoic acid + NADPH + H+ (R04440, EC 1.1.1.86). Catalysed by ketol-acid reductoisomerase: 104424989.
* Alternative to steps 2-3: (S)-2-Acetolactate => (R)-2,3-Dihydroxy-3-methylbutanoate. (R)-2,3-Dihydroxy-3-methylbutanoate + NADP+ <=> (S)-2-Acetolactate + NADPH + H+ (R04439, EC 1.1.1.86). Catalysed by ketol-acid reductoisomerase: 104424989.
Step 4: (R)-2,3-Dihydroxy-3-methylbutanoate => 3-Methyl-2-oxobutanoic acid. Reaction R04441. No gene is listed for this step.
Step 5: 3-Methyl-2-oxobutanoic acid <=> L-Valine. L-Valine + 2-Oxoglutarate <=> 3-Methyl-2-oxobutanoic acid + L-Glutamate (R01214, EC 2.6.1.42). Catalysed by branched-chain amino acid aminotransferase: 104418416, 104419810, 104447807.
Step 6: New starting compound: 2-Oxobutanoate => (S)-2-Aceto-2-hydroxybutanoate. Pyruvate + 2-Oxobutanoate <=> (S)-2-Aceto-2-hydroxybutanoate + CO2 (R08648, EC 2.2.1.6). Catalysed by acetolactate synthase I/II/III large subunit: 104416854, 104426156, 104434221; acetolactate synthase I/III small subunit: 104428082, 104457191.
Step 7: (S)-2-Aceto-2-hydroxybutanoate <=> (R)-3-Hydroxy-3-methyl-2-oxopentanoate (R05069, EC 1.1.1.86). Catalysed by ketol-acid reductoisomerase: 104424989.
Step 8: (R)-3-Hydroxy-3-methyl-2-oxopentanoate => (R)-2,3-Dihydroxy-3-methylpentanoate. (R)-2,3-Dihydroxy-3-methylpentanoate + NADP+ <=> (R)-3-Hydroxy-3-methyl-2-oxopentanoate + NADPH + H+ (R05068, EC 1.1.1.86). Catalysed by ketol-acid reductoisomerase: 104424989.
Step 9: (R)-2,3-Dihydroxy-3-methylpentanoate => (S)-3-Methyl-2-oxopentanoic acid. Reaction R05070. No gene is listed for this step.
Step 10: (S)-3-Methyl-2-oxopentanoic acid <=> L-Isoleucine. L-Isoleucine + 2-Oxoglutarate <=> (S)-3-Methyl-2-oxopentanoic acid + L-Glutamate (R02199, EC 2.6.1.42). Catalysed by branched-chain amino acid aminotransferase: 104418416, 104419810, 104447807.

[Isoleucine biosynthesis, pyruvate => 2-oxobutanoate (module M00535, partly present)]
Step 1: Pyruvate => (R)-2-Methylmalate. Reaction R07399. No gene is listed for this step.
Step 2: (R)-2-Methylmalate => 2-Methylmaleate. (R)-2-Methylmalate <=> 2-Methylmaleate + H2O (R03896, EC 4.2.1.35). Catalysed by 3-isopropylmalate/(R)-2-methylmalate dehydratase large subunit: 104414420; 3-isopropylmalate/(R)-2-methylmalate dehydratase small subunit: 104437725.
Step 3: 2-Methylmaleate => D-erythro-3-Methylmalate. 2-Methylmaleate + H2O <=> D-erythro-3-Methylmalate (R03898, EC 4.2.1.35). Catalysed by 3-isopropylmalate/(R)-2-methylmalate dehydratase large subunit: 104414420; 3-isopropylmalate/(R)-2-methylmalate dehydratase small subunit: 104437725.
Step 4: D-erythro-3-Methylmalate => 2-Oxobutanoate. 2-Oxobutanoate + CO2 + NADH + H+ <=> D-erythro-3-Methylmalate + NAD+ (R00994, EC 1.1.1.85). Catalysed by 3-isopropylmalate dehydrogenase: 104450608.

[Further reactions]
* L-Aspartate => 4-Phospho-L-aspartate. ATP + L-Aspartate <=> ADP + 4-Phospho-L-aspartate (R00480, EC 2.7.2.4). Catalysed by aspartate kinase: 104419106.
* 4-Phospho-L-aspartate => L-Aspartate 4-semialdehyde. L-Aspartate 4-semialdehyde + Orthophosphate + NADP+ <=> 4-Phospho-L-aspartate + NADPH + H+ (R02291, EC 1.2.1.11). Catalysed by aspartate-semialdehyde dehydrogenase: 104433627.
* 2-Oxoglutarate <=> L-Glutamate. L-Alanine + 2-Oxoglutarate <=> Pyruvate + L-Glutamate (R00258, EC 2.6.1.2). Catalysed by alanine transaminase: 104419532.
* Links 2-Oxoglutarate + L-Phenylalanine and L-Glutamate + Phenylpyruvate. L-Phenylalanine + 2-Oxoglutarate <=> Phenylpyruvate + L-Glutamate (R00694, EC 2.6.1.1). Catalysed by aspartate aminotransferase, chloroplastic: 104437629; aspartate aminotransferase, cytoplasmic: 104436947, 104436950, 104437758; aspartate aminotransferase, mitochondrial: 104425098, 104441383.
* Links 2-Oxoglutarate + L-Tyrosine and L-Glutamate + 3-(4-Hydroxyphenyl)pyruvate. L-Tyrosine + 2-Oxoglutarate <=> 3-(4-Hydroxyphenyl)pyruvate + L-Glutamate (R00734, EC 2.6.1.1). Catalysed by aspartate aminotransferase, chloroplastic: 104437629; aspartate aminotransferase, cytoplasmic: 104436947, 104436950, 104437758; aspartate aminotransferase, mitochondrial: 104425098, 104441383.
* 2-Oxoglutarate => Succinyl-CoA. 2-Oxoglutarate + CoA + NAD+ <=> Succinyl-CoA + CO2 + NADH + H+ (R08549, EC 1.2.1.105). Catalysed by 2-oxoglutarate dehydrogenase E1 component: 104453156, 120296019; dihydrolipoyl dehydrogenase: 104415266, 104450230; 2-oxoglutarate dehydrogenase E2 component (dihydrolipoamide succinyltransferase): 104441560.
* 2-Oxoadipate => Glutaryl-CoA. 2-Oxoadipate + CoA + NAD+ <=> Glutaryl-CoA + CO2 + NADH + H+ (R01933, EC 1.2.1.-). Catalysed by dihydrolipoyl dehydrogenase: 104415266, 104450230; 2-oxoglutarate dehydrogenase E2 component (dihydrolipoamide succinyltransferase): 104441560.
* Pyruvate => Acetyl-CoA. Pyruvate + CoA + NAD+ <=> Acetyl-CoA + CO2 + NADH + H+ (R00209, EC 1.2.1.104). Catalysed by pyruvate dehydrogenase E1 component subunit alpha: 104433572, 104444120, 104444123; pyruvate dehydrogenase E1 component subunit beta: 104444613, 104449441, 120288022; dihydrolipoyl dehydrogenase: 104415266, 104450230; pyruvate dehydrogenase E2 component (dihydrolipoyllysine-residue acetyltransferase): 104421747, 104449999, 104450780, 104455709, 120292118.
* 3-Methyl-2-oxobutanoic acid => 2-Methylpropanoyl-CoA. 3-Methyl-2-oxobutanoic acid + CoA + NAD+ <=> 2-Methylpropanoyl-CoA + CO2 + NADH + H+ (R01210, EC 1.2.1.25). Catalysed by 2-oxoisovalerate dehydrogenase E1 component subunit alpha: 104418112, 104449655; 2-oxoisovalerate dehydrogenase E1 component subunit beta: 104422272, 120289240; dihydrolipoyl dehydrogenase: 104415266, 104450230; 2-oxoisovalerate dehydrogenase E2 component (dihydrolipoyl transacylase): 104415165.
* 2-Oxobutanoate <=> (S)-2-Aminobutanoate. (S)-2-Aminobutanoate + 2-Oxoglutarate <=> 2-Oxobutanoate + L-Glutamate (R10991, EC 2.6.1.42). Catalysed by branched-chain amino acid aminotransferase: 104418416, 104419810, 104447807.
* 2-Oxobutanoate <=> (S)-2-Aminobutanoate. L-Alanine + 2-Oxobutanoate <=> Pyruvate + (S)-2-Aminobutanoate (R10992, EC 2.6.1.44). Catalysed by alanine-glyoxylate transaminase / (R)-3-amino-2-methylpropionate-pyruvate transaminase: 104415816, 104425091.
* (S)-3-Methyl-2-oxopentanoic acid => (S)-2-Methylbutanoyl-CoA. (S)-3-Methyl-2-oxopentanoic acid + CoA + NAD+ <=> (S)-2-Methylbutanoyl-CoA + CO2 + NADH + H+ (R03171, EC 1.2.1.25). Catalysed by 2-oxoisovalerate dehydrogenase E1 component subunit alpha: 104418112, 104449655; 2-oxoisovalerate dehydrogenase E1 component subunit beta: 104422272, 120289240; dihydrolipoyl dehydrogenase: 104415266, 104450230; 2-oxoisovalerate dehydrogenase E2 component (dihydrolipoyl transacylase): 104415165.
* Oxaloacetate <=> L-Aspartate. L-Aspartate + 2-Oxoglutarate <=> Oxaloacetate + L-Glutamate (R00355, EC 2.6.1.1). Catalysed by aspartate aminotransferase, chloroplastic: 104437629; aspartate aminotransferase, cytoplasmic: 104436947, 104436950, 104437758; aspartate aminotransferase, mitochondrial: 104425098, 104441383.
* alpha-Isopropylmalate => (2R,3S)-3-Isopropylmalate. (2R,3S)-3-Isopropylmalate <=> alpha-Isopropylmalate (R10170, EC 4.2.1.33). Catalysed by 3-isopropylmalate/(R)-2-methylmalate dehydratase large subunit: 104414420; 3-isopropylmalate/(R)-2-methylmalate dehydratase small subunit: 104437725.
* (2R,3S)-3-Isopropylmalate => 4-Methyl-2-oxopentanoate. (2R,3S)-3-Isopropylmalate + NAD+ <=> 4-Methyl-2-oxopentanoate + CO2 + NADH + H+ (R10052, EC 1.1.1.85). Catalysed by 3-isopropylmalate dehydrogenase: 104450608.
* 4-Methyl-2-oxopentanoate <=> L-Leucine. L-Leucine + 2-Oxoglutarate <=> 4-Methyl-2-oxopentanoate + L-Glutamate (R01090, EC 2.6.1.42). Catalysed by branched-chain amino acid aminotransferase: 104418416, 104419810, 104447807.
* 4-Methyl-2-oxopentanoate => 3-Methylbutanoyl-CoA. 4-Methyl-2-oxopentanoate + CoA + NAD+ <=> 3-Methylbutanoyl-CoA + CO2 + NADH + H+ (R01651, EC 1.2.1.25). Catalysed by 2-oxoisovalerate dehydrogenase E1 component subunit alpha: 104418112, 104449655; 2-oxoisovalerate dehydrogenase E1 component subunit beta: 104422272, 120289240; dihydrolipoyl dehydrogenase: 104415266, 104450230; 2-oxoisovalerate dehydrogenase E2 component (dihydrolipoyl transacylase): 104415165.
* L-Alanine <=> Pyruvate. L-Alanine + Glyoxylate <=> Pyruvate + Glycine (R00369, EC 2.6.1.44). Catalysed by alanine-glyoxylate transaminase / (R)-3-amino-2-methylpropionate-pyruvate transaminase: 104415816, 104425091; alanine-glyoxylate transaminase / serine-glyoxylate transaminase / serine-pyruvate transaminase: 104433868.
* Indolylmethylthiohydroximate => Indolylmethyl-desulfoglucosinolate. Indolylmethylthiohydroximate + UDP-glucose <=> Indolylmethyl-desulfoglucosinolate + UDP (R08164, EC 2.4.1.195). Catalysed by N-hydroxythioamide S-beta-glucosyltransferase: 104427824, 104432928.
* 2-(2'-Methylthio)ethylmalic acid <=> 3-(2'-Methylthio)ethylmalic acid (R08620, EC 4.2.1.170). Catalysed by 3-isopropylmalate/(R)-2-methylmalate dehydratase large subunit: 104414420.
* Links 2-Oxo-5-methylthiopentanoic acid and Homomethionine. 2-Oxo-5-methylthiopentanoic acid + L-Amino acid <=> Homomethionine + 2-Oxo acid (R08622, EC 2.6.1.-). Catalysed by branched-chain amino acid aminotransferase: 104418416, 104419810, 104447807.
* 4-Methylthiobutylthiohydroximate => 3-Methylthiopropyl-desulfoglucosinolate. 4-Methylthiobutylthiohydroximate + UDP-glucose <=> 3-Methylthiopropyl-desulfoglucosinolate + UDP (R08668, EC 2.4.1.195). Catalysed by N-hydroxythioamide S-beta-glucosyltransferase: 104427824, 104432928.
* 2-(3'-Methylthio)propylmalic acid <=> 3-(3'-Methylthio)propylmalic acid (R08624, EC 4.2.1.170). Catalysed by 3-isopropylmalate/(R)-2-methylmalate dehydratase large subunit: 104414420.
* Links 2-Oxo-6-methylthiohexanoic acid and Dihomomethionine. 2-Oxo-6-methylthiohexanoic acid + L-Amino acid <=> Dihomomethionine + 2-Oxo acid (R08626, EC 2.6.1.-). Catalysed by branched-chain amino acid aminotransferase: 104418416, 104419810, 104447807.
* 2-(4'-Methylthio)butylmalic acid <=> 3-(4'-Methylthio)butylmalic acid (R08628, EC 4.2.1.170). Catalysed by 3-isopropylmalate/(R)-2-methylmalate dehydratase large subunit: 104414420.
* 2-(5'-Methylthio)pentylmalic acid <=> 3-(5'-Methylthio)pentylmalic acid (R08634, EC 4.2.1.170). Catalysed by 3-isopropylmalate/(R)-2-methylmalate dehydratase large subunit: 104414420.
* 2-(6'-Methylthio)hexylmalic acid <=> 3-(6'-Methylthio)hexylmalic acid (R08641, EC 4.2.1.170). Catalysed by 3-isopropylmalate/(R)-2-methylmalate dehydratase large subunit: 104414420.
* 2-(7'-Methylthio)heptylmalic acid <=> 3-(7'-Methylthio)heptylmalic acid (R08645, EC 4.2.1.170). Catalysed by 3-isopropylmalate/(R)-2-methylmalate dehydratase large subunit: 104414420.
* Phenylacetothiohydroximate => Benzyl-desulfoglucosinolate. UDP-glucose + Phenylacetothiohydroximate <=> UDP + Desulfoglucotropeolin (R03213, EC 2.4.1.195). Catalysed by N-hydroxythioamide S-beta-glucosyltransferase: 104427824, 104432928.

[Modules complete in this genome]
* Ornithine biosynthesis, glutamate => ornithine (M00028)
* Citrate cycle, first carbon oxidation, oxaloacetate => 2-oxoglutarate (M00010)
* Citrate cycle, second carbon oxidation, 2-oxoglutarate => oxaloacetate (M00011)
* Leucine biosynthesis, 2-oxoisovalerate => 2-oxoisocaproate (M00432)
* Pyruvate oxidation, pyruvate => acetyl-CoA (M00307)

[Related pathways]
* Citrate cycle (TCA cycle); Arginine biosynthesis; Alanine, aspartate and glutamate metabolism; Glycine, serine and threonine metabolism; Cysteine and methionine metabolism; Valine, leucine and isoleucine biosynthesis; Lysine biosynthesis; Lysine degradation; Pyruvate metabolism; Propanoate metabolism; Glucosinolate biosynthesis
